Drug metabolism - other enzymes in Methylotenera mobilis (strain JLW8 / ATCC BAA-1282 / DSM 17540)
Subsystem of Path2Models BMID000000140785, a genome-scale metabolic model of Methylotenera mobilis (strain JLW8 / ATCC BAA-1282 / DSM 17540). It holds 1 reaction and 1 gene.
The model assigns no subsystems; reactions are grouped by the KEGG pathway of their KEGG reaction, so a group may be only a fragment of its pathway. Arrows are two-way because the pipeline did not curate directions.

reaction | equation | compartment | EC | gene rule | PMID
S-Adenosyl-L-methionine:thiopurine S-methyltransferase | H(+) + 6-methylthiopurine + S-adenosyl-L-homocysteine <=> purine-6-thiol + S-adenosyl-L-methionine | intracellular | 2.1.1.67 | MetaCyc_GHCF_2210_MONOMER | -